AGORA2 Enterococcus faecium 1231501: Nucleotide sugar metabolism
Organism: Enterococcus faecium 1231501
3 reactions and 8 genes.

reaction | equation | compartment | EC | gene rule | PMID
Glucose-1-Phosphate Thymidylyltransferase | dTTP + D-Glucose 1-phosphate + H+ -> dTDP-glucose(2-) + Diphosphate | cytosol | 2.7.7.24 | WP_002332066.1 or EFRG_RS13345 | -
DTDPglucose 4, 6-Dehydratase | dTDP-glucose(2-) -> dTDP-4-dehydro-6-deoxy-alpha-D-glucose(2-) + H2O | cytosol | 4.2.1.46 | EFRG_RS13415 or WP_002294532.1 or WP_033655717.1 or EFRG_RS13355 | -
ATP:D-ribose-5-phosphate 1-phosphotransferase | ATP + alpha-D-Ribose 5-phosphate <-> ADP + H+ + D-Ribose 1,5-bisphosphate | cytosol | - | E6A31_RS10500 or EFRG_RS14670 | -